1235829.3 (emmamglass/PATHGENN): Pyrimidine metabolism
Organism: Streptococcus pyogenes A20
63 reactions and 49 genes.
The model file names no subsystems; reactions are grouped by the subsystem or pathway that their identifiers have in BiGG, VMH, KEGG or MetaCyc, so a group may be only a fragment of its pathway.
The model names genes by KEGG entries, such as spy:SPy_0872. These are probably homologs, not this organism's own genes.

- dCMP + H2O → Phosphate + Deoxycytidine in the cytosol. 5'-Nucleotidase (Dcmp) (EC 3.1.3.-, 3.1.3.5), encoded by spy:SPy_0872 or bih:BIP78_1623 or bcir:C2I06_22655 or paee:R70331_06225.
- H2O + H+ + Deoxycytidine ⇌ NH3 + Deoxyuridine in the cytosol. Deoxycytidine aminohydrolase (EC 3.5.4.14, 3.5.4.5), encoded by sagp:V193_04415 or spz:M5005_Spy0943.
- Phosphate + Deoxyuridine ⇌ Uracil + deoxyribose-1-phosphate in the cytosol. deoxyuridine:orthophosphate 2-deoxy-D-ribosyltransferase (EC 2.4.2.1, 2.4.2.23, 2.4.2.3), encoded by psyt:DSAG12_03462 or spy:SPy_1869 or spy:SPy_0894 or spy:SPy_0892.
- Phosphate + Uridine ⇌ Uracil + Ribose 1-phosphate in the cytosol. Uridine:Phosphate Alpha-D-Ribosyltransferase (EC 2.4.2.2, 2.4.2.3), encoded by psyt:DSAG12_03462 or spy:SPy_1869.
- Uracil + PRPP → PPi + H+ + UMP in the cytosol. UMP diphosphorylase (EC 2.4.2.9), encoded by spy:SPy_0392 or spz:M5005_Spy0639.
- UMP + H2O → Phosphate + Uridine in the cytosol. Rxnqt-4150 (EC 3.1.3.5), encoded by spy:SPy_0872 or bih:BIP78_1623 or bcir:C2I06_22655 or paee:R70331_06225.
- Cytidine + H2O + H+ ⇌ Uridine + NH3 in the cytosol. Cytidine Deaminase (EC 3.5.4.5), encoded by sagp:V193_04415 or spz:M5005_Spy0943.
- ITP + Uridine ⇌ H+ + IDP + UMP in the cytosol. ITP:uridine 5'-phosphotransferase (EC 2.7.1.48), encoded by spy:SPy_1368.
- ITP + Cytidine ⇌ CMP + H+ + IDP in the cytosol. ITP:cytidine 5'-phosphotransferase (EC 2.7.1.48), encoded by spy:SPy_1368.
- ATP + H+ + UMP ⇌ ADP + UDP in the cytosol. Ump Kinase (EC 2.7.4.14, 2.7.4.22, 2.7.4.4), encoded by spy:SPy_0462 or spy:SPy_0803.
- Uridine + dUTP ⇌ H+ + UMP + dUDP in the cytosol. dUTP:uridine 5'-phosphotransferase (EC 2.7.1.48), encoded by spy:SPy_1368.
- dGTP + Uridine ⇌ H+ + UMP + dGDP in the cytosol. dGTP:uridine 5'-phosphotransferase (EC 2.7.1.48), encoded by spy:SPy_1368.
- GTP + Uridine ⇌ GDP + H+ + UMP in the cytosol. GTP:uridine 5'-phosphotransferase (EC 2.7.1.48), encoded by spy:SPy_1368.
- UTP + Uridine ⇌ UDP + H+ + UMP in the cytosol. UTP:uridine 5'-phosphotransferase (EC 2.7.1.48), encoded by spy:SPy_1368.
- Uridine + dCTP ⇌ H+ + UMP + dCDP in the cytosol. dCTP:uridine 5'-phosphotransferase (EC 2.7.1.48), encoded by spy:SPy_1368.
- Uridine + TTP ⇌ H+ + UMP + dTDP in the cytosol. dTTP:uridine 5'-phosphotransferase (EC 2.7.1.48), encoded by spy:SPy_1368.
- ATP + Uridine ⇌ ADP + H+ + UMP in the cytosol. ATP:uridine 5'-phosphotransferase (EC 2.7.1.48), encoded by spy:SPy_1368.
- dATP + Uridine ⇌ H+ + UMP + dADP in the cytosol. dATP:uridine 5'-phosphotransferase (EC 2.7.1.48), encoded by spy:SPy_1368.
- dATP + Cytidine ⇌ CMP + H+ + dADP in the cytosol. dATP:cytidine 5'-phosphotransferase (EC 2.7.1.48), encoded by spy:SPy_1368.
- dTDP + ATP ⇌ TTP + ADP in the cytosol. Dtdp Phosphotransferase (EC 2.7.4.6), encoded by spg:SpyM3_0584 or sds:SDEG_1223.
- TTP + Cytidine ⇌ CMP + H+ + dTDP in the cytosol. dTTP:cytidine 5'-phosphotransferase (EC 2.7.1.48), encoded by spy:SPy_1368.
- ATP + H+ + dTMP ⇌ ADP + dTDP in the cytosol. Thymidylate Kinase (EC 2.7.4.12, 2.7.4.13, 2.7.4.9), encoded by spy:SPy_0399.
- dCDP + ATP ⇌ dCTP + ADP in the cytosol. Dcdp Phosphotransferase (EC 2.7.4.6), encoded by spg:SpyM3_0584 or sds:SDEG_1223.
- CTP + trdrd ⇌ H2O + dCTP + trdox in the cytosol. 2'-Deoxyuridine 5'-Triphosphate:Oxydized-Thioredoxin 2'-Oxidoreductase (EC 1.17.4.2), encoded by cace:CACET_c36640.
- dCTP + Cytidine ⇌ CMP + H+ + dCDP in the cytosol. dCTP:cytidine 5'-phosphotransferase (EC 2.7.1.48), encoded by spy:SPy_1368.
- CDP + trdrd ⇌ H2O + dCDP + trdox in the cytosol. 2'-Deoxycytidine diphosphate:oxidized-thioredoxin 2'-oxidoreductase (EC 1.17.4.1), encoded by jpo:G7058_09485 or abi:Aboo_1160 or spy:SPy_0425 or spy:SPy_0427 or spy:SPy_1375 or spy:SPy_1378.
- ATP + H+ + dCMP ⇌ ADP + dCDP in the cytosol. Cytidylate Kinase (EC 2.7.4.14, 2.7.4.25), encoded by spy:SPy_0803.
- trdrd + UDP ⇌ trdox + H2O + dUDP in the cytosol. 2'-Deoxyuridine 5'-diphosphate:oxidized-thioredoxin (EC 1.17.4.1), encoded by jpo:G7058_09485 or abi:Aboo_1160 or spy:SPy_0425 or spy:SPy_0427 or spy:SPy_1375 or spy:SPy_1378.
- dUDP + ATP ⇌ ADP + dUTP in the cytosol. Dudp Phosphotransferase (EC 2.7.4.6), encoded by spg:SpyM3_0584 or sds:SDEG_1223.
- dUTP + H2O → dUMP + PPi + 2 H+ in the cytosol. Dutp Pyrophosphatase (EC 3.6.1.19, 3.6.1.23), encoded by ntr:B0W44_04475 or spy:SPy_0362 or spy:SPy_0235.
- H2O + dUMP → Phosphate + Deoxyuridine in the cytosol. 5'-Nucleotidase (Dump) (EC 3.1.3.5), encoded by spy:SPy_0872 or bih:BIP78_1623 or bcir:C2I06_22655 or paee:R70331_06225.
- ATP + Deoxyuridine ⇌ ADP + H+ + dUMP in the cytosol. ATP:deoxyuridine 5'-phosphotransferase (EC 2.7.1.21), encoded by spy:SPy_1140.
- ATP + H+ + dUMP ⇌ ADP + dUDP in the cytosol. ATP:dUMP phosphotransferase (EC 2.7.4.4, 2.7.4.9), encoded by spy:SPy_0399.
- dUTP + Cytidine ⇌ CMP + H+ + dUDP in the cytosol. dUTP:cytidine 5'-phosphotransferase (EC 2.7.1.48), encoded by spy:SPy_1368.
- 5-10-Methylenetetrahydrofolate + dUMP → dTMP + Dihydrofolate in the cytosol. 5,10-Methylenetetrahydrofolate:dUMP C-methyltransferase (EC 2.1.1.45), encoded by spy:SPy_0882.
- dTMP + H2O → Thymidine + Phosphate in the cytosol. 5'-nucleotidase (dTMP) (EC 3.1.3.35, 3.1.3.5), encoded by spy:SPy_0872 or bih:BIP78_1623 or bcir:C2I06_22655 or paee:R70331_06225.
- Thymidine + ATP ⇌ dTMP + ADP + H+ in the cytosol. ATP:thymidine 5'-phosphotransferase (EC 2.7.1.21), encoded by spy:SPy_1140.
- H2O + H+ + dCMP ⇌ NH3 + dUMP in the cytosol. Dcmp Aminohydrolase (EC 3.5.4.12), encoded by spy:SPy_1823.
- UTP + trdrd ⇌ H2O + dUTP + trdox in the cytosol. 2'-Deoxyuridine 5'-Triphosphate:Oxydized-Thioredoxin 2'-Oxidoreductase (EC 1.17.4.2), encoded by cace:CACET_c36640.
- NADPH + H+ + trdox ⇌ NADP + trdrd in the cytosol. Thioredoxin Reductase (Nadph) (EC 1.6.4.5, 1.8.1.9), encoded by mhad:B586_16720 or sphz:E3D81_00260 or spz:M5005_Spy1360 or bprc:D521_1445 or taci:TDSAC_0959.
- dGTP + Cytidine ⇌ CMP + H+ + dGDP in the cytosol. dGTP:cytidine 5'-phosphotransferase (EC 2.7.1.48), encoded by spy:SPy_1368.
- CMP + H2O → Phosphate + Cytidine in the cytosol. Cytidine-5'-Monophosphate Phosphohydrolase (EC 3.1.3.5, 3.1.3.91), encoded by spy:SPy_0872 or bih:BIP78_1623 or bcir:C2I06_22655 or paee:R70331_06225.
- UTP + Cytidine ⇌ UDP + CMP + H+ in the cytosol. UTP:cytidine 5'-phosphotransferase (EC 2.7.1.48), encoded by spy:SPy_1368.
- ATP + Cytidine ⇌ ADP + CMP + H+ in the cytosol. ATP:cytidine 5'-phosphotransferase (EC 2.7.1.-, 2.7.1.213, 2.7.1.48), encoded by spy:SPy_1368.
- GTP + Cytidine ⇌ GDP + CMP + H+ in the cytosol. GTP:cytidine 5'-phosphotransferase (EC 2.7.1.-, 2.7.1.48), encoded by spy:SPy_1368.
- UDP + ATP ⇌ ADP + UTP in the cytosol. ATP:UDP phosphotransferase (EC 2.7.4.6), encoded by spg:SpyM3_0584 or sds:SDEG_1223.
- H2O + ATP + L-Glutamine + UTP → ADP + Phosphate + L-Glutamate + CTP + 2 H+ in the cytosol. CTP synthase (EC 6.3.4.2), encoded by spy:SPy_1894.
- CDP + ATP ⇌ ADP + CTP in the cytosol. ATP:CDP phosphotransferase (EC 2.7.4.6), encoded by spg:SpyM3_0584 or sds:SDEG_1223.
- ATP + NH3 + UTP → ADP + Phosphate + CTP + 2 H+ in the cytosol. Utp:Ammonia Ligase (Adp-Forming) (EC 6.3.4.2), encoded by spy:SPy_1894.
- 2'-Deoxy-5-hydroxymethylcytidine-5'-diphosphate + ATP ⇌ 2'-Deoxy-5-hydroxymethylcytidine-5'-triphosphate + ADP in the cytosol. Atp:2'-Deoxy-5-Hydroxymethylcytidine-5'-Diphosphate Phosphotransferase (EC 2.7.4.6), encoded by spg:SpyM3_0584 or sds:SDEG_1223.
- H2O + 2 ATP + L-Glutamine + H2CO3 → Carbamoylphosphate + 2 ADP + Phosphate + L-Glutamate + 2 H+ in the cytosol. CARBPSYN-RXN (EC 6.3.5.5), encoded by haxi:HAALTHF_04080n or spy:SPy_0835 or ctc:CTC_01706 or spy:SPy_0833.
- L-Aspartate + Carbamoylphosphate → N-Carbamoyl-L-aspartate + Phosphate + H+ in the cytosol. ASPCARBTRANS-RXN (EC 2.1.3.2), encoded by spy:SPy_0832.
- H+ + N-Carbamoyl-L-aspartate ⇌ H2O + S-Dihydroorotate in the cytosol. Dihydroorotase (EC 3.5.2.3), encoded by spz:M5005_Spy0709.
- O2 + S-Dihydroorotate → H2O2 + Orotate in the cytosol. Dihydroorotate Dehydrogenase (Ambiguous) (EC 1.3.3.1, 1.3.98.1), encoded by spy:SPy_1432.
- Orotidylic acid + PPi + H+ ⇌ PRPP + Orotate in the cytosol. OPRT (EC 2.4.2.10), encoded by spy:SPy_0901.
- NAD + S-Dihydroorotate ⇌ NADH + H+ + Orotate in the cytosol. (S)-Dihydroorotate:Nad+ Oxidoreductase (EC 1.3.1.14, 1.3.3.2), encoded by cki:Calkr_1374.
- ATP + CMP + H+ ⇌ ADP + CDP in the cytosol. Cytidylate Kinase (EC 2.7.4.14, 2.7.4.25), encoded by spy:SPy_0803.
- 2',3'-Cyclic UMP + H2O ⇌ 3'-UMP + H+ in the cytosol. 2',3'-Cyclic UMP 3'-nucleotidohydrolase (EC 3.1.4.16), encoded by bcir:C2I06_22655.
- H2O + 3'-UMP → Phosphate + Uridine in the cytosol. 3'-nucleotidase (3'-UMP) (EC 3.1.3.6), encoded by bcir:C2I06_22655.
- 2',3'-Cyclic CMP + H2O ⇌ 3'-CMP + H+ in the cytosol. 2',3'-Cyclic CMP 3'-nucleotidohydrolase (EC 3.1.4.16), encoded by bcir:C2I06_22655.
- H2O + 3'-CMP → Phosphate + Cytidine in the cytosol. 3'-nucleotidase (3'-cMP) (EC 3.1.3.6), encoded by bcir:C2I06_22655.
- Hydracrylic acid + NADP ⇌ 3-Oxopropanoate + NADPH + H+ in the cytosol. 3-Hydroxypropionate:Nadp+ Oxidoreductase (EC 1.1.1.-, 1.1.1.298), encoded by spz:M5005_Spy0852 or stz:SPYALAB49_000850.
- H+ + Orotidylic acid → CO2 + UMP in the cytosol. ODCase (EC 4.1.1.23), encoded by spz:M5005_Spy0703.

Genes: sagp:V193_04415, spz:M5005_Spy0943, spy:SPy_1432, ntr:B0W44_04475, spy:SPy_0362, spy:SPy_0235, spy:SPy_0872, bih:BIP78_1623, bcir:C2I06_22655, paee:R70331_06225, spg:SpyM3_0584, sds:SDEG_1223, psyt:DSAG12_03462, spy:SPy_1869, spy:SPy_0894, spy:SPy_0892, spy:SPy_1140, jpo:G7058_09485, abi:Aboo_1160, spy:SPy_0425, spy:SPy_0427, spy:SPy_1375, spy:SPy_1378, spy:SPy_0399, haxi:HAALTHF_04080n, spy:SPy_0835, ctc:CTC_01706, spy:SPy_0833, cace:CACET_c36640, spy:SPy_0901, spy:SPy_1894, mhad:B586_16720, sphz:E3D81_00260, spz:M5005_Spy1360, bprc:D521_1445, taci:TDSAC_0959, spy:SPy_0832, spy:SPy_0462, spy:SPy_0803, cki:Calkr_1374, spy:SPy_1368, spy:SPy_0392, spz:M5005_Spy0639, spz:M5005_Spy0709, spy:SPy_0882, spy:SPy_1823, spz:M5005_Spy0852, stz:SPYALAB49_000850, spz:M5005_Spy0703